A KEGG organism pathway
Organism: Alteromonas sp. RKMC-009 (Prokaryotes > Bacteria > other Gammaproteobacteria > Alteromonas)
Derived from the reference map by orthology, which does not show that the pathway is active here.

[Reactions]
- di-trans,poly-cis-Undecaprenyl diphosphate => di-trans,poly-cis-Undecaprenyl phosphate. di-trans,poly-cis-Undecaprenyl diphosphate + H2O <=> di-trans,poly-cis-Undecaprenyl phosphate + Orthophosphate (R05627, EC 3.6.1.27). Catalysed by undecaprenyl-diphosphatase: DS731_03990; undecaprenyl-diphosphatase: DS731_02210.
- UDP-N-acetyl-D-glucosamine + di-trans,poly-cis-Undecaprenyl phosphate => N-Acetyl-alpha-D-glucosaminyl-diphospho-ditrans,octacis-undecaprenol. UDP-N-acetyl-D-glucosamine + di-trans,poly-cis-Undecaprenyl phosphate <=> N-Acetyl-alpha-D-glucosaminyl-diphospho-ditrans,octacis-undecaprenol + UMP (R12859, EC 2.7.8.33). Catalysed by UDP-GlcNAc:undecaprenyl-phosphate/decaprenyl-phosphate GlcNAc-1-phosphate transferase: DS731_05990.

Name of this pathway: Teichoic acid biosynthesis - Alteromonas sp. RKMC-009
KEGG pathway alr00552
Class: Metabolism > Glycan biosynthesis and metabolism
